Pathway: Pentose phosphate pathway - Achromobacter sp. HNDS-1
KEGG pathway achh00030
Organism: Achromobacter sp. HNDS-1 (Prokaryotes > Bacteria > Betaproteobacteria > Achromobacter)
The steps and any description are KEGG's general ones. This genome's genes are matched to them by orthology.
Only part of this genome's gene assignments is listed here.
Class: Metabolism > Carbohydrate metabolism

## Pentose phosphate pathway, non-oxidative phase, fructose-6P => ribose-5P (module M00007, complete in this genome)
(1) D-Fructose 6-phosphate + D-Glyceraldehyde 3-phosphate <=> D-Erythrose 4-phosphate + D-Xylulose 5-phosphate (R01067, EC 2.2.1.1). Catalysed by transketolase: ABFG95_04975, tkt (ABFG95_09015).
(2) D-Erythrose 4-phosphate + D-Fructose 6-phosphate <=> Sedoheptulose 7-phosphate + D-Glyceraldehyde 3-phosphate. Sedoheptulose 7-phosphate + D-Glyceraldehyde 3-phosphate <=> D-Erythrose 4-phosphate + D-Fructose 6-phosphate (R08575, EC 2.2.1.2). Catalysed by transaldolase: tal (ABFG95_08420); transaldolase / glucose-6-phosphate isomerase: ABFG95_28205.
(3) Sedoheptulose 7-phosphate + D-Glyceraldehyde 3-phosphate <=> D-Ribose 5-phosphate + D-Xylulose 5-phosphate (R01641, EC 2.2.1.1). Catalysed by transketolase: ABFG95_04975, tkt.
(4) D-Xylulose 5-phosphate <=> D-Ribulose 5-phosphate. D-Ribulose 5-phosphate <=> D-Xylulose 5-phosphate (R01529, EC 5.1.3.1). Catalysed by ribulose-phosphate 3-epimerase: rpe (ABFG95_16645).
(5) D-Ribulose 5-phosphate <=> D-Ribose 5-phosphate. D-Ribose 5-phosphate <=> D-Ribulose 5-phosphate (R01056, EC 5.3.1.6). Catalysed by ribose 5-phosphate isomerase A: rpiA (ABFG95_23585).

## Pentose phosphate pathway (Pentose phosphate cycle) (module M00004, partly present)
(1) beta-D-Glucose 6-phosphate => D-Glucono-1,5-lactone 6-phosphate. Reaction R02736 or R10907.
(2) D-Glucono-1,5-lactone 6-phosphate => 6-Phospho-D-gluconate. Reaction R02035.
(3) 6-Phospho-D-gluconate => D-Ribulose 5-phosphate. Reaction R01528 or R10221.
(4) D-Ribulose 5-phosphate <=> D-Xylulose 5-phosphate. Reaction R01529 (rpe), as in step 4 of module M00007.
(5) From the product of step 3: D-Ribulose 5-phosphate <=> D-Ribose 5-phosphate. Reaction R01056 (rpiA), as in step 5 of module M00007.
(6) D-Ribose 5-phosphate + D-Xylulose 5-phosphate <=> Sedoheptulose 7-phosphate + D-Glyceraldehyde 3-phosphate. Reaction R01641 (ABFG95_04975, tkt), as in step 3 of module M00007.
(7) Sedoheptulose 7-phosphate + D-Glyceraldehyde 3-phosphate <=> D-Erythrose 4-phosphate + D-Fructose 6-phosphate. Reaction R08575 (tal, ABFG95_28205), as in step 2 of module M00007.
(8) D-Erythrose 4-phosphate + D-Xylulose 5-phosphate <=> D-Fructose 6-phosphate + D-Glyceraldehyde 3-phosphate. Reaction R01067 (ABFG95_04975, tkt), as in step 1 of module M00007.
(9) D-Fructose 6-phosphate <=> alpha-D-Glucose 6-phosphate. alpha-D-Glucose 6-phosphate <=> D-Fructose 6-phosphate (R13199, EC 5.3.1.9). Catalysed by glucose-6-phosphate isomerase: pgi (ABFG95_05255), pgi (ABFG95_10675), pgi (ABFG95_11070); transaldolase / glucose-6-phosphate isomerase: ABFG95_28205.
(10) alpha-D-Glucose 6-phosphate <=> beta-D-Glucose 6-phosphate (R02739, EC 5.3.1.9). Catalysed by glucose-6-phosphate isomerase: pgi; transaldolase / glucose-6-phosphate isomerase: ABFG95_28205.

## Further reactions
- D-Fructose 1,6-bisphosphate <=> D-Glyceraldehyde 3-phosphate. D-Fructose 1,6-bisphosphate <=> Glycerone phosphate + D-Glyceraldehyde 3-phosphate (R01068, EC 4.1.2.13). Catalysed by fructose-bisphosphate aldolase, class II: fba (ABFG95_08760).
- alpha-D-Glucose 6-phosphate <=> beta-D-Fructose 6-phosphate (R02740, EC 5.3.1.9). Catalysed by glucose-6-phosphate isomerase: pgi; transaldolase / glucose-6-phosphate isomerase: ABFG95_28205.
- D-Gluconic acid => 2-Keto-D-gluconic acid. D-Gluconic acid + FAD <=> 2-Keto-D-gluconic acid + FADH2 (R01741, EC 1.1.99.3). Catalysed by gluconate 2-dehydrogenase gamma chain: ABFG95_01850.
- D-Glucono-1,5-lactone => D-Gluconic acid. D-Glucono-1,5-lactone + H2O <=> D-Gluconic acid (R01519, EC 3.1.1.17). Catalysed by gluconolactonase: ABFG95_01980, ABFG95_03970.
- D-Ribose 1,5-bisphosphate => 5-Phospho-alpha-D-ribose 1-diphosphate. D-Ribose 1,5-bisphosphate + ATP <=> 5-Phospho-alpha-D-ribose 1-diphosphate + ADP (R06836, EC 2.7.4.23). Catalysed by ribose 1,5-bisphosphokinase: phnN (ABFG95_08840).

## Modules complete in this genome
- Pentose phosphate pathway, non-oxidative phase, fructose-6P => ribose-5P (M00007)
